A KEGG organism pathway
Organism: Aquimarina sp. ERC-38 (Prokaryotes > Bacteria > Bacteroidota > Aquimarina)
Genes are placed on KEGG's reference pathway by orthology. The organism may not use every step.

Reactions:
- L-Tyrosine => L-Tyrosyl-tRNA(Tyr). ATP + L-Tyrosine + tRNA(Tyr) <=> AMP + Diphosphate + L-Tyrosyl-tRNA(Tyr) (R02918, EC 6.1.1.1). Catalysed by tyrosyl-tRNA synthetase: tyrS (NBT05_04270).
- L-Alanine => L-Alanyl-tRNA. ATP + L-Alanine + tRNA(Ala) <=> AMP + Diphosphate + L-Alanyl-tRNA (R03038, EC 6.1.1.7). Catalysed by alanyl-tRNA synthetase: alaS (NBT05_08135).
- L-Arginine => L-Arginyl-tRNA(Arg). ATP + L-Arginine + tRNA(Arg) <=> AMP + Diphosphate + L-Arginyl-tRNA(Arg) (R03646, EC 6.1.1.19). Catalysed by arginyl-tRNA synthetase: argS (NBT05_09620).
- L-Asparagine => L-Asparaginyl-tRNA(Asn). ATP + L-Asparagine + tRNA(Asn) <=> AMP + Diphosphate + L-Asparaginyl-tRNA(Asn) (R03648, EC 6.1.1.22). Catalysed by asparaginyl-tRNA synthetase: asnS (NBT05_02010).
- L-Cysteine => L-Cysteinyl-tRNA(Cys). ATP + L-Cysteine + tRNA(Cys) <=> AMP + Diphosphate + L-Cysteinyl-tRNA(Cys) (R03650, EC 6.1.1.16). Catalysed by cysteinyl-tRNA synthetase: cysS (NBT05_16820).
- L-Glutamine => Glutaminyl-tRNA. ATP + L-Glutamine + tRNA(Gln) <=> AMP + Diphosphate + Glutaminyl-tRNA (R03652, EC 6.1.1.18). Catalysed by glutaminyl-tRNA synthetase: NBT05_05045.
- Glycine => Glycyl-tRNA(Gly). ATP + Glycine + tRNA(Gly) <=> AMP + Diphosphate + Glycyl-tRNA(Gly) (R03654, EC 6.1.1.14). Catalysed by glycyl-tRNA synthetase: NBT05_06660.
- L-Histidine => L-Histidyl-tRNA(His). ATP + L-Histidine + tRNA(His) <=> AMP + Diphosphate + L-Histidyl-tRNA(His) (R03655, EC 6.1.1.21). Catalysed by histidyl-tRNA synthetase: hisS (NBT05_14135).
- L-Isoleucine => L-Isoleucyl-tRNA(Ile). ATP + L-Isoleucine + tRNA(Ile) <=> AMP + Diphosphate + L-Isoleucyl-tRNA(Ile) (R03656, EC 6.1.1.5). Catalysed by isoleucyl-tRNA synthetase: ileS (NBT05_06630).
- L-Leucine => L-Leucyl-tRNA. ATP + L-Leucine + tRNA(Leu) <=> AMP + Diphosphate + L-Leucyl-tRNA (R03657, EC 6.1.1.4). Catalysed by leucyl-tRNA synthetase: NBT05_04315.
- L-Lysine => L-Lysyl-tRNA. ATP + L-Lysine + tRNA(Lys) <=> AMP + Diphosphate + L-Lysyl-tRNA (R03658, EC 6.1.1.6). Catalysed by lysyl-tRNA synthetase, class II: lysS (NBT05_07660).
- L-Methionine => L-Methionyl-tRNA. ATP + L-Methionine + tRNA(Met) <=> AMP + Diphosphate + L-Methionyl-tRNA (R03659, EC 6.1.1.10). Catalysed by methionyl-tRNA synthetase: metG (NBT05_05560).
- L-Methionyl-tRNA + 10-Formyltetrahydrofolate <=> Tetrahydrofolate + N-Formylmethionyl-tRNA (R03940, EC 2.1.2.9). Catalysed by methionyl-tRNA formyltransferase: fmt (NBT05_14640).
- L-Phenylalanine => L-Phenylalanyl-tRNA(Phe). ATP + L-Phenylalanine + tRNA(Phe) <=> AMP + Diphosphate + L-Phenylalanyl-tRNA(Phe) (R03660, EC 6.1.1.20). Catalysed by phenylalanyl-tRNA synthetase alpha chain: pheS (NBT05_04285); phenylalanyl-tRNA synthetase beta chain: pheT (NBT05_13125).
- L-Proline => L-Prolyl-tRNA(Pro). ATP + L-Proline + tRNA(Pro) <=> AMP + Diphosphate + L-Prolyl-tRNA(Pro) (R03661, EC 6.1.1.15). Catalysed by prolyl-tRNA synthetase: proS (NBT05_16790).
- L-Serine => L-Seryl-tRNA(Ser). ATP + L-Serine + tRNA(Ser) <=> AMP + Diphosphate + L-Seryl-tRNA(Ser) (R03662, EC 6.1.1.11). Catalysed by seryl-tRNA synthetase: serS (NBT05_02445).
- L-Threonine => L-Threonyl-tRNA(Thr). ATP + L-Threonine + tRNA(Thr) <=> AMP + Diphosphate + L-Threonyl-tRNA(Thr) (R03663, EC 6.1.1.3). Catalysed by threonyl-tRNA synthetase: thrS (NBT05_10740).
- L-Tryptophan => L-Tryptophanyl-tRNA(Trp). ATP + L-Tryptophan + tRNA(Trp) <=> AMP + Diphosphate + L-Tryptophanyl-tRNA(Trp) (R03664, EC 6.1.1.2). Catalysed by tryptophanyl-tRNA synthetase: trpS (NBT05_06045).
- L-Valine => L-Valyl-tRNA(Val). ATP + L-Valine + tRNA(Val) <=> AMP + Diphosphate + L-Valyl-tRNA(Val) (R03665, EC 6.1.1.9). Catalysed by valyl-tRNA synthetase: NBT05_16675.
- L-Aspartate => L-Aspartyl-tRNA(Asp). tRNA(Asp) + L-Aspartate + ATP <=> L-Aspartyl-tRNA(Asp) + Diphosphate + AMP (R05577, EC 6.1.1.12). Catalysed by aspartyl-tRNA synthetase: aspS (NBT05_02270).
- L-Glutamate => L-Glutamyl-tRNA(Glu). tRNA(Glu) + L-Glutamate + ATP <=> L-Glutamyl-tRNA(Glu) + Diphosphate + AMP (R05578, EC 6.1.1.17). Catalysed by glutamyl-tRNA synthetase: gltX (NBT05_05075).
- L-Serine => L-Seryl-tRNA(Sec). ATP + L-Serine + tRNA(Sec) <=> AMP + Diphosphate + L-Seryl-tRNA(Sec) (R08218, EC 6.1.1.11). Catalysed by seryl-tRNA synthetase: serS.

Other genes on the map:
- NBT05_00785: tRNA-Ala [K14218]
- NBT05_10760: tRNA-Ala [K14218]
- NBT05_13040: tRNA-Ala [K14218]
- NBT05_08600: tRNA-Arg [K14219]
- NBT05_11365: tRNA-Arg [K14219]
- NBT05_12165: tRNA-Arg [K14219]
- NBT05_16895: tRNA-Arg [K14219]
- NBT05_05390: tRNA-Asn [K14220]
- NBT05_03410: tRNA-Asp [K14221]
- NBT05_05035: tRNA-Cys [K14222]
- NBT05_16780: tRNA-Glu [K14224]
- NBT05_16785: tRNA-Glu [K14224]
- NBT05_01470: tRNA-Gly [K14225]
- NBT05_10495: tRNA-Gly [K14225]
- NBT05_15275: tRNA-His [K14226]
- NBT05_00790: tRNA-Ile [K14227]
- NBT05_10755: tRNA-Ile [K14227]
- NBT05_13035: tRNA-Ile [K14227]
- NBT05_01465: tRNA-Leu [K14228]
- NBT05_02400: tRNA-Leu [K14228]
- NBT05_02475: tRNA-Leu [K14228]
- NBT05_16480: tRNA-Leu [K14228]
- NBT05_00025: tRNA-Lys [K14229]
- NBT05_02290: tRNA-Ile [K14230]
- NBT05_07340: tRNA-Met [K14230]
- NBT05_11545: tRNA-Met [K14230]
- NBT05_03015: tRNA-Phe [K14231]
- NBT05_12300: tRNA-Pro [K14232]
- NBT05_15725: tRNA-Pro [K14232]
- NBT05_02055: tRNA-Ser [K14233]
- NBT05_12295: tRNA-Ser [K14233]
- NBT05_12915: tRNA-Ser [K14233]
- NBT05_10485: tRNA-Thr [K14234]
- NBT05_10500: tRNA-Thr [K14234]
- NBT05_10510: tRNA-Trp [K14235]
- NBT05_10490: tRNA-Tyr [K14236]
- NBT05_07845: tRNA-Val [K14237]
- NBT05_16440: tRNA-Val [K14237]

The pathway described above: Aminoacyl-tRNA biosynthesis - Aquimarina sp. ERC-38
KEGG pathway aqe00970
Class: Genetic Information Processing > Translation
